Path2Models BMID000000142441: Fatty acid biosynthesis
Organism: Pseudomonas aeruginosa M18
43 reactions and 27 genes.
The model assigns no subsystems; reactions are grouped by the KEGG pathway of their KEGG reaction, so a group may be only a fragment of its pathway. Arrows are two-way because the pipeline did not curate directions.

- H(+) + NADH(2-) + (2E)-Octadecenoyl-[acp] ⇌ Octadecanoyl-[acyl-carrier protein] + NAD(+) in the intracellular. R07765 (EC 1.3.1.93), encoded by PAM18_3238.
- H(+) + NADH(2-) + trans-Hexadec-2-enoyl-[acp] ⇌ NAD(+) + palmitoyl-[acyl-carrier protein] in the intracellular. Hexadecanoyl-[acyl-carrier protein]:malonyl-CoA C-acyltransferase(decarboxylating, oxoacyl- and enoyl-reducing) (EC 1.3.1.9, 2.3.1.86), encoded by PAM18_3238.
- CO(2) + 3-Oxostearoyl-[acp] + holo-[acyl-carrier protein] ⇌ carboxyacetyl-[acyl-carrier protein] + palmitoyl-[acyl-carrier protein] in the intracellular. R07762 (EC 2.3.1.179, 2.3.1.199, 2.3.1.41), encoded by PAM18_1996 or PAM18_3535 or PAM18_0100 or PAM18_3438.
- H(+) + trans-Hexadec-2-enoyl-[acp] + NADPH ⇌ NADP(+) + palmitoyl-[acyl-carrier protein] in the intracellular. Hexadecanoyl-[acyl-carrier protein:malonyl-CoA C-acyltransferase(decarboxylating, oxoacyl- and enoyl-reducing and thioester-hydrolysing) (EC 1.3.1.10, 2.3.1.85), encoded by PAM18_3238.
- H(+) + 3-Oxostearoyl-[acp] + NADPH ⇌ 3-Hydroxyoctadecanoyl-[acp] + NADP(+) in the intracellular. R07763 (EC 1.1.1.100), encoded by PAM18_0182 or PAM18_0851 or PAM18_1994 or PAM18_3217 or PAM18_3661 or PAM18_4480 or PAM18_4895 or PAM18_5646.
- H2O + (2E)-Octadecenoyl-[acp] ⇌ 3-Hydroxyoctadecanoyl-[acp] in the intracellular. R07764 (EC 4.2.1.134), encoded by PAM18_1301.
- H(+) + 3-oxopalmitoyl-[acyl-carrier protein] + NADPH ⇌ (3R)-3-Hydroxypalmitoyl-[acyl-carrier protein] + NADP(+) in the intracellular. (3R)-3-Hydroxypalmitoyl-[acyl-carrier-protein]:NADP+ oxidoreductase (EC 1.1.1.100, 2.3.1.85, 2.3.1.86), encoded by PAM18_0182 or PAM18_0851 or PAM18_1994 or PAM18_3217 or PAM18_3661 or PAM18_4480 or PAM18_4895 or PAM18_5646.
- H2O + trans-Hexadec-2-enoyl-[acp] ⇌ (3R)-3-Hydroxypalmitoyl-[acyl-carrier protein] in the intracellular. (3R)-3-Hydroxypalmitoyl-[acyl-carrier-protein] hydro-lyase (EC 2.3.1.85, 2.3.1.86, 4.2.1.59, 4.2.1.61), encoded by PAM18_1301 or PAM18_3437.
- H(+) + 3-Oxotetradecanoyl-[acp] + NADPH ⇌ (3R)-3-Hydroxytetradecanoyl-[acyl-carrier protein] + NADP(+) in the intracellular. (3R)-3-Hydroxytetradecanoyl-[acyl-carrier-protein]:NADP+ oxidoreductase (EC 1.1.1.100, 2.3.1.85, 2.3.1.86), encoded by PAM18_0182 or PAM18_0851 or PAM18_1994 or PAM18_3217 or PAM18_3661 or PAM18_4480 or PAM18_4895 or PAM18_5646.
- H2O + trans-Tetradec-2-enoyl-[acp] ⇌ (3R)-3-Hydroxytetradecanoyl-[acyl-carrier protein] in the intracellular. (3R)-3-Hydroxypalmitoyl-[acyl-carrier-protein] hydro-lyase (EC 2.3.1.85, 2.3.1.86, 4.2.1.59, 4.2.1.61), encoded by PAM18_1301 or PAM18_3437.
- H(+) + 3-Oxododecanoyl-[acp] + NADPH ⇌ (R)-3-Hydroxydodecanoyl-[acp] + NADP(+) in the intracellular. (3R)-3-Hydroxydodecanoyl-[acyl-carrier-protein]:NADP+ oxidoreductase (EC 1.1.1.100, 2.3.1.85, 2.3.1.86), encoded by PAM18_0182 or PAM18_0851 or PAM18_1994 or PAM18_3217 or PAM18_3661 or PAM18_4480 or PAM18_4895 or PAM18_5646.
- H2O + trans-Dodec-2-enoyl-[acp] ⇌ (R)-3-Hydroxydodecanoyl-[acp] in the intracellular. (3R)-3-Hydroxybutanoyl-[acyl-carrier-protein] hydro-lyase (EC 2.3.1.85, 2.3.1.86, 4.2.1.58, 4.2.1.59, 4.2.1.60, 4.2.1.61), encoded by PAM18_1301 or PAM18_3437.
- H(+) + 3-Oxodecanoyl-[acp] + NADPH ⇌ (3R)-3-Hydroxydecanoyl-[acyl-carrier protein] + NADP(+) in the intracellular. (3R)-3-Hydroxydecanoyl-[acyl-carrier-protein]:NADP+ oxidoreductase (EC 1.1.1.100, 2.3.1.85, 2.3.1.86), encoded by PAM18_0182 or PAM18_0851 or PAM18_1994 or PAM18_3217 or PAM18_3661 or PAM18_4480 or PAM18_4895 or PAM18_5646.
- H2O + trans-Dec-2-enoyl-[acp] ⇌ (3R)-3-Hydroxydecanoyl-[acyl-carrier protein] in the intracellular. (3R)-3-Hydroxybutanoyl-[acyl-carrier-protein] hydro-lyase (EC 2.3.1.85, 2.3.1.86, 4.2.1.58, 4.2.1.59, 4.2.1.60, 4.2.1.61), encoded by PAM18_1301 or PAM18_3437.
- H(+) + 3-Oxooctanoyl-[acp] + NADPH ⇌ (3R)-3-Hydroxyoctanoyl-[acyl-carrier protein] + NADP(+) in the intracellular. (3R)-3-Hydroxyoctanoyl-[acyl-carrier-protein]:NADP+ oxidoreductase (EC 1.1.1.100, 2.3.1.85, 2.3.1.86), encoded by PAM18_0182 or PAM18_0851 or PAM18_1994 or PAM18_3217 or PAM18_3661 or PAM18_4480 or PAM18_4895 or PAM18_5646.
- H2O + trans-Oct-2-enoyl-[acp] ⇌ (3R)-3-Hydroxyoctanoyl-[acyl-carrier protein] in the intracellular. (3R)-3-Hydroxybutanoyl-[acyl-carrier-protein] hydro-lyase (EC 2.3.1.85, 2.3.1.86, 4.2.1.58, 4.2.1.59, 4.2.1.61), encoded by PAM18_1301 or PAM18_3437.
- H(+) + 3-Oxohexanoyl-[acp] + NADPH ⇌ (R)-3-Hydroxyhexanoyl-[acp] + NADP(+) in the intracellular. (3R)-3-Hydroxyhexanoyl-[acyl-carrier-protein]:NADP+ oxidoreductase (EC 1.1.1.100, 2.3.1.85, 2.3.1.86), encoded by PAM18_0182 or PAM18_0851 or PAM18_1994 or PAM18_3217 or PAM18_3661 or PAM18_4480 or PAM18_4895 or PAM18_5646.
- H2O + trans-Hex-2-enoyl-[acp] ⇌ (R)-3-Hydroxyhexanoyl-[acp] in the intracellular. (3R)-3-Hydroxybutanoyl-[acyl-carrier-protein] hydro-lyase (EC 2.3.1.85, 2.3.1.86, 4.2.1.58, 4.2.1.59), encoded by PAM18_1301 or PAM18_3437.
- H(+) + acetoacetyl-[acyl-carrier protein] + NADPH ⇌ NADP(+) + (3R)-3-Hydroxybutanoyl-[acyl-carrier protein] in the intracellular. (3R)-3-Hydroxybutanoyl-[acyl-carrier protein]:NADP+ oxidoreductase (EC 1.1.1.100, 2.3.1.85, 2.3.1.86), encoded by PAM18_0182 or PAM18_0851 or PAM18_1994 or PAM18_3217 or PAM18_3661 or PAM18_4480 or PAM18_4895 or PAM18_5646.
- H2O + But-2-enoyl-[acyl-carrier protein] ⇌ (3R)-3-Hydroxybutanoyl-[acyl-carrier protein] in the intracellular. (3R)-3-Hydroxybutanoyl-[acyl-carrier-protein] hydro-lyase (EC 4.2.1.58, 4.2.1.59), encoded by PAM18_1301 or PAM18_3437.
- H(+) + trans-Tetradec-2-enoyl-[acp] + NADPH ⇌ NADP(+) + myristoyl-[acyl-carrier protein] in the intracellular. Tetradecanoyl-[acyl-carrier protein]:malonyl-CoA C-acyltransferase(decarboxylating, oxoacyl- and enoyl-reducing and thioester-hydrolysing) (EC 1.3.1.10, 2.3.1.85), encoded by PAM18_3238.
- CO(2) + 3-oxopalmitoyl-[acyl-carrier protein] + holo-[acyl-carrier protein] ⇌ carboxyacetyl-[acyl-carrier protein] + myristoyl-[acyl-carrier protein] in the intracellular. Tetradecanoyl-[acyl-carrier protein]:malonyl-[acyl-carrier-protein] C-acyltransferase (decarboxylating) (EC 2.3.1.179, 2.3.1.180, 2.3.1.41, 2.3.1.85, 2.3.1.86), encoded by PAM18_1996 or PAM18_3535 or PAM18_0100 or PAM18_3438.
- acetyl-[acyl-carrier protein] + carboxyacetyl-[acyl-carrier protein] ⇌ acetoacetyl-[acyl-carrier protein] + CO(2) + holo-[acyl-carrier protein] in the intracellular. Acyl-[acyl-carrier-protein]:malonyl-[acyl-carrier-protein] C-acyltransferase (decarboxylating) (EC 2.3.1.179, 2.3.1.180, 2.3.1.41, 2.3.1.85, 2.3.1.86), encoded by PAM18_1632 or PAM18_3954 or PAM18_4049 or PAM18_0100 or PAM18_3438 or PAM18_1996 or PAM18_3535.
- CoA + acetyl-[acyl-carrier protein] ⇌ acetyl-CoA(4-) + holo-[acyl-carrier protein] in the intracellular. acetyl-CoA:[acyl-carrier-protein] S-acetyltransferase (EC 2.3.1.179, 2.3.1.180, 2.3.1.38, 2.3.1.41, 2.3.1.85, 2.3.1.86), encoded by PAM18_1632 or PAM18_3954 or PAM18_4049.
- CO(2) + 3-Oxotetradecanoyl-[acp] + holo-[acyl-carrier protein] ⇌ carboxyacetyl-[acyl-carrier protein] + a dodecanoyl-[acp] in the intracellular. dodecanoyl-[acyl-carrier-protein]:malonyl-[acyl-carrier-protein] C-acyltransferase (decarboxylating) (EC 2.3.1.179, 2.3.1.180, 2.3.1.41, 2.3.1.85, 2.3.1.86), encoded by PAM18_1996 or PAM18_3535 or PAM18_0100 or PAM18_3438.
- H(+) + NADH(2-) + trans-Dodec-2-enoyl-[acp] ⇌ a dodecanoyl-[acp] + NAD(+) in the intracellular. Dodecanoyl-[acyl-carrier protein]:malonyl-CoA C-acyltransferase(decarboxylating, oxoacyl- and enoyl-reducing) (EC 1.3.1.9, 2.3.1.86), encoded by PAM18_3238.
- H(+) + trans-Dodec-2-enoyl-[acp] + NADPH ⇌ NADP(+) + a dodecanoyl-[acp] in the intracellular. Dodecanoyl-[acyl-carrier protein]: malonyl-CoA C-acyltransferase(decarboxylating, oxoacyl- and enoyl-reducing and thioester-hydrolysing) (EC 1.3.1.10, 2.3.1.85), encoded by PAM18_3238.
- H(+) + trans-Dec-2-enoyl-[acp] + NADPH ⇌ decanoyl-[acyl-carrier protein] + NADP(+) in the intracellular. Decanoyl-[acyl-carrier protein]:malonyl-CoA C-acyltransferase(decarboxylating, oxoacyl- and enoyl-reducing and thioester-hydrolysing) (EC 1.3.1.10, 2.3.1.85), encoded by PAM18_3238.
- CO(2) + 3-Oxododecanoyl-[acp] + holo-[acyl-carrier protein] ⇌ decanoyl-[acyl-carrier protein] + carboxyacetyl-[acyl-carrier protein] in the intracellular. Decanoyl-[acyl-carrier protein]:malonyl-[acyl-carrier-protein] C-acyltransferase (decarboxylating) (EC 2.3.1.179, 2.3.1.180, 2.3.1.41, 2.3.1.85, 2.3.1.86), encoded by PAM18_1996 or PAM18_3535 or PAM18_0100 or PAM18_3438.
- H(+) + NADH(2-) + trans-Dec-2-enoyl-[acp] ⇌ decanoyl-[acyl-carrier protein] + NAD(+) in the intracellular. Decanoyl-[acyl-carrier protein]:malonyl-CoA C-acyltransferase(decarboxylating, oxoacyl- and enoyl-reducing) (EC 1.3.1.9, 2.3.1.86), encoded by PAM18_3238.
- H(+) + NADH(2-) + trans-Tetradec-2-enoyl-[acp] ⇌ myristoyl-[acyl-carrier protein] + NAD(+) in the intracellular. Tetradecanoyl-[acyl-carrier protein]:malonyl-CoA C-acyltransferase(decarboxylating, oxoacyl- and enoyl-reducing) (EC 1.3.1.9, 2.3.1.86), encoded by PAM18_3238.
- H(+) + NADH(2-) + trans-Oct-2-enoyl-[acp] ⇌ NAD(+) + octanoyl-[acyl-carrier protein] in the intracellular. Octanoyl-[acyl-carrier protein]:malonyl-CoA C-acyltransferase(decarboxylating, oxoacyl- and enoyl-reducing) (EC 1.3.1.9, 2.3.1.86), encoded by PAM18_3238.
- H(+) + NADH(2-) + trans-Hex-2-enoyl-[acp] ⇌ Hexanoyl-[acp] + NAD(+) in the intracellular. Hexanoyl-[acyl-carrier protein]:malonyl-CoA C-acyltransferase(decarboxylating, oxoacyl- and enoyl-reducing) (EC 1.3.1.9, 2.3.1.86), encoded by PAM18_3238.
- CO(2) + 3-Oxooctanoyl-[acp] + holo-[acyl-carrier protein] ⇌ carboxyacetyl-[acyl-carrier protein] + Hexanoyl-[acp] in the intracellular. hexanoyl-[acyl-carrier protein]:malonyl-[acyl-carrier-protein] C-acyltransferase (decarboxylating) (EC 2.3.1.179, 2.3.1.180, 2.3.1.41, 2.3.1.85, 2.3.1.86), encoded by PAM18_1996 or PAM18_3535 or PAM18_0100 or PAM18_3438.
- H(+) + trans-Hex-2-enoyl-[acp] + NADPH ⇌ Hexanoyl-[acp] + NADP(+) in the intracellular. Hexanoyl-[acyl-carrier protein]:oxoacyl- and enoyl-reducing and thioester-hydrolysing) (EC 1.3.1.10, 2.3.1.85), encoded by PAM18_3238.
- H(+) + trans-Oct-2-enoyl-[acp] + NADPH ⇌ NADP(+) + octanoyl-[acyl-carrier protein] in the intracellular. Octanoyl-[acyl-carrier protein]:malonyl-CoA C-acyltransferase(decarboxylating, oxoacyl- and enoyl-reducing and thioester-hydrolysing) (EC 1.3.1.10, 2.3.1.85), encoded by PAM18_3238.
- H(+) + But-2-enoyl-[acyl-carrier protein] + NADPH ⇌ Butyryl-[acp] + NADP(+) in the intracellular. Butyryl-[acyl-carrier protein]:malonyl-CoA C-acyltransferase(decarboxylating, oxoacyl- and enoyl-reducing and thioester-hydrolysing) (EC 1.3.1.10), encoded by PAM18_3238.
- CO(2) + 3-Oxohexanoyl-[acp] + holo-[acyl-carrier protein] ⇌ carboxyacetyl-[acyl-carrier protein] + Butyryl-[acp] in the intracellular. butyryl-[acyl-carrier protein]:malonyl-[acyl-carrier-protein] C-acyltransferase (decarboxylating) (EC 2.3.1.179, 2.3.1.180, 2.3.1.41, 2.3.1.85, 2.3.1.86), encoded by PAM18_1996 or PAM18_3535 or PAM18_0100 or PAM18_3438.
- H(+) + NADH(2-) + But-2-enoyl-[acyl-carrier protein] ⇌ Butyryl-[acp] + NAD(+) in the intracellular. Butyryl-[acyl-carrier protein]:malonyl-CoA C-acyltransferase(decarboxylating, oxoacyl- and enoyl-reducing) (EC 1.3.1.9, 2.3.1.86), encoded by PAM18_3238.
- CO(2) + 3-Oxodecanoyl-[acp] + holo-[acyl-carrier protein] ⇌ carboxyacetyl-[acyl-carrier protein] + octanoyl-[acyl-carrier protein] in the intracellular. Octanoyl-[acyl-carrier protein]:malonyl-[acyl-carrier-protein] C-acyltransferase (decarboxylating) (EC 2.3.1.179, 2.3.1.180, 2.3.1.41, 2.3.1.85, 2.3.1.86), encoded by PAM18_1996 or PAM18_3535 or PAM18_0100 or PAM18_3438.
- CoA + carboxyacetyl-[acyl-carrier protein] ⇌ malonyl-CoA(5-) + holo-[acyl-carrier protein] in the intracellular. Malonyl-CoA:[acyl-carrier-protein] S-malonyltransferase (EC 2.3.1.0, 2.3.1.39, 2.3.1.85, 2.3.1.86), encoded by PAM18_1993 or PAM18_0209.
- H(+) + malonyl-CoA(5-) + ADP + phosphate ⇌ acetyl-CoA(4-) + ATP + bicarbonate in the intracellular. Acetyl-CoA:carbon-dioxide ligase (ADP-forming) (EC 6.4.1.2), encoded by PAM18_0493 or PAM18_1307 or PAM18_1851 or PAM18_4958 or PAM18_4959.
- diphosphate(3-) + AMP + palmitoyl-CoA ⇌ palmitate + CoA + ATP in the intracellular. Palmitate:CoA ligase (AMP-forming) (EC 6.2.1.12, 6.2.1.3), encoded by PAM18_1668 or PAM18_1669.

Genes: PAM18_3238, PAM18_1301, PAM18_1996, PAM18_3535, PAM18_0100, PAM18_3438, PAM18_0182, PAM18_0851, PAM18_1994, PAM18_3217, PAM18_3661, PAM18_4480, PAM18_4895, PAM18_5646, PAM18_1632, PAM18_3954, PAM18_4049, PAM18_3437, PAM18_1993, PAM18_0209, PAM18_1668, PAM18_1669, PAM18_0493, PAM18_1307, PAM18_1851, PAM18_4958, PAM18_4959